One subsystem of Generated by homology with MetaCyc database (JunGeng/Microbiota-D3), a genome-scale metabolic model of Holdemania filiformis DSM 12042: 3 reactions and 2 genes.

- ATP + dTDP → ADP + dTTP in the system. dTDP kinase (EC 2.7.4.6), encoded by WP_006058585.1.
- CDP + Red-Thioredoxin → dCDP + Ox-Thioredoxin + H2O in the system. CDP reductase (EC 1.17.4.1), encoded by WP_006058147.1.
- ATP + dCDP → ADP + dCTP in the system. dCDP kinase (EC 2.7.4.6), encoded by WP_006058585.1.

Genes: WP_006058585.1, WP_006058147.1

Subsystem: pyrimidine deoxyribonucleotides de novo biosynthesis IV